Pathway: Pinene, camphor and geraniol degradation - Pectobacterium parmentieri WPP163
KEGG pathway pwa00907
Organism: Pectobacterium parmentieri WPP163 (Prokaryotes > Bacteria > Enterobacteria > Pectobacterium)
Projected from a reference pathway through KEGG orthologs, so not all of it need apply to this organism.
Class: Metabolism > Metabolism of terpenoids and polyketides

[Reactions]
- Geraniol => Geranial. Geraniol + NADP+ <=> Geranial + NADPH + H+ (R03581, EC 1.1.1.183). Catalysed by alcohol/geraniol dehydrogenase (NADP+): Pecwa_1292.
- 7-Methyl-3-oxo-6-octenoyl-CoA => 5-Methylhex-4-enoyl-CoA. 7-Methyl-3-oxo-6-octenoyl-CoA + CoA <=> 5-Methylhex-4-enoyl-CoA + Acetyl-CoA (R08091, EC 2.3.1.16). Catalysed by acetyl-CoA acyltransferase: Pecwa_1443, Pecwa_4235.
- (2E)-5-Methylhexa-2,4-dienoyl-CoA => 3-Hydroxy-5-methylhex-4-enoyl-CoA. (2E)-5-Methylhexa-2,4-dienoyl-CoA + H2O <=> 3-Hydroxy-5-methylhex-4-enoyl-CoA (R08093, EC 4.2.1.17). Catalysed by 3-hydroxyacyl-CoA dehydrogenase / enoyl-CoA hydratase / 3-hydroxybutyryl-CoA epimerase: Pecwa_1444; 3-hydroxyacyl-CoA dehydrogenase / enoyl-CoA hydratase / 3-hydroxybutyryl-CoA epimerase / enoyl-CoA isomerase: Pecwa_4234.
- 3-Hydroxy-5-methylhex-4-enoyl-CoA => 5-Methyl-3-oxo-4-hexenoyl-CoA. 3-Hydroxy-5-methylhex-4-enoyl-CoA + NAD+ <=> 5-Methyl-3-oxo-4-hexenoyl-CoA + NADH + H+ (R08094, EC 1.1.1.35). Catalysed by 3-hydroxyacyl-CoA dehydrogenase / enoyl-CoA hydratase / 3-hydroxybutyryl-CoA epimerase: Pecwa_1444; 3-hydroxyacyl-CoA dehydrogenase / enoyl-CoA hydratase / 3-hydroxybutyryl-CoA epimerase / enoyl-CoA isomerase: Pecwa_4234.
- 5-Methyl-3-oxo-4-hexenoyl-CoA => 3-Methylcrotonyl-CoA. 5-Methyl-3-oxo-4-hexenoyl-CoA + CoA <=> 3-Methylcrotonyl-CoA + Acetyl-CoA (R08095, EC 2.3.1.16). Catalysed by acetyl-CoA acyltransferase: Pecwa_1443, Pecwa_4235.
- cis-2-Methyl-5-isopropylhexa-2,5-dienoyl-CoA => 3-Hydroxy-2,6-dimethyl-5-methylene-heptanoyl-CoA. cis-2-Methyl-5-isopropylhexa-2,5-dienoyl-CoA + H2O <=> 3-Hydroxy-2,6-dimethyl-5-methylene-heptanoyl-CoA (R06411, EC 4.2.1.17). Catalysed by 3-hydroxyacyl-CoA dehydrogenase / enoyl-CoA hydratase / 3-hydroxybutyryl-CoA epimerase: Pecwa_1444; 3-hydroxyacyl-CoA dehydrogenase / enoyl-CoA hydratase / 3-hydroxybutyryl-CoA epimerase / enoyl-CoA isomerase: Pecwa_4234.
- trans-2-Methyl-5-isopropylhexa-2,5-dienoyl-CoA => 3-Hydroxy-2,6-dimethyl-5-methylene-heptanoyl-CoA. trans-2-Methyl-5-isopropylhexa-2,5-dienoyl-CoA + H2O <=> 3-Hydroxy-2,6-dimethyl-5-methylene-heptanoyl-CoA (R06412, EC 4.2.1.17). Catalysed by 3-hydroxyacyl-CoA dehydrogenase / enoyl-CoA hydratase / 3-hydroxybutyryl-CoA epimerase: Pecwa_1444; 3-hydroxyacyl-CoA dehydrogenase / enoyl-CoA hydratase / 3-hydroxybutyryl-CoA epimerase / enoyl-CoA isomerase: Pecwa_4234.
- Nerol => cis-Citral. Nerol + NADP+ <=> cis-Citral + NADPH + H+ (R08083, EC 1.1.1.183). Catalysed by alcohol/geraniol dehydrogenase (NADP+): Pecwa_1292.
